One subsystem of AGORA2 Ruminococcus bicirculans ERR2221172, a genome-scale metabolic model of Ruminococcus bicirculans ERR2221172, version 2.01: 7 reactions and 4 genes.

- 5-amino-1-(5-phospho-D-ribosyl)imidazole-4-carboxylate + H+ -> 5-amino-1-(5-phospho-D-ribosyl)imidazole + CO2 in the cytosol. 5aizc decarboxylase (EC 4.1.1.21), encoded by (unknown gene and ERR2221172.contigs.RAST.CDS.2090) or ERR2221172.contigs.RAST.CDS.2090. MetaNetX MNXR81638.
- 2-deoxyadenosine + phosphate <-> 2-Deoxy-D-ribose 1-phosphate + Adenine in the cytosol. Purine-Nucleoside Phosphorylase (Deoxyadenosine) (EC 2.4.2.1), encoded by ERR2221172.contigs.RAST.CDS.1273. Rhea 27745; KEGG R02557; MetaNetX MNXR103344.
- Deoxyguanosine + phosphate <-> 2-Deoxy-D-ribose 1-phosphate + Guanine in the cytosol. Purine-Nucleoside Phosphorylase (Deoxyguanosine) (EC 2.4.2.1, 2.4.2.4), encoded by ERR2221172.contigs.RAST.CDS.1273. Rhea 27741; KEGG R01969; MetaNetX MNXR103346.
- Deoxyinosine + phosphate <-> 2-Deoxy-D-ribose 1-phosphate + Hypoxanthine in the cytosol. Purine-Nucleoside Phosphorylase (Deoxyinosine) (EC 2.4.2.1, 2.4.2.4), encoded by ERR2221172.contigs.RAST.CDS.1273. Rhea 27753; KEGG R02748; MetaNetX MNXR103348.
- Inosine + phosphate <-> Hypoxanthine + alpha-D-Ribose 1-phosphate in the cytosol. Purine-Nucleoside Phosphorylase (Inosine) (EC 2.4.2.1, 2.4.2.15), encoded by ERR2221172.contigs.RAST.CDS.1273. Rhea 27649; KEGG R01863; MetaNetX MNXR103347.
- Guanosine + phosphate <-> Guanine + alpha-D-Ribose 1-phosphate in the cytosol. Purine-Nucleoside Phosphorylase (Guanosine) (EC 2.4.2.1, 2.4.2.15), encoded by ERR2221172.contigs.RAST.CDS.1273. Rhea 13236; KEGG R02147; MetaNetX MNXR103345.
- Diphosphate + Xanthosine 5-phosphate <-> 5-Phospho-alpha-D-ribose 1-diphosphate + Xanthine in the cytosol. Xanthine phosphoribosyltransferase, reversible (EC 2.4.2.22, 2.4.2.8), encoded by ERR2221172.contigs.RAST.CDS.1800 or ERR2221172.contigs.RAST.CDS.2284. MetaNetX MNXR70076.

Genes: ERR2221172.contigs.RAST.CDS.2090, ERR2221172.contigs.RAST.CDS.1273, ERR2221172.contigs.RAST.CDS.1800, ERR2221172.contigs.RAST.CDS.2284

Subsystem: Purine catabolism